# Biosynthesis of secondary metabolites - Geotalea daltonii (part 1 of 2)
KEGG pathway geo01110
Organism: Geotalea daltonii (Prokaryotes > Bacteria > Thermodesulfobacteriota > Geotalea)
Derived from the reference map by orthology, which does not show that the pathway is active here.
Class: Pathway map

[Valine/isoleucine biosynthesis, pyruvate => valine / 2-oxobutanoate => isoleucine (module M00019, complete in this genome)]
1. Pyruvate <=> (S)-2-Acetolactate. (S)-2-Acetolactate + CO2 <=> 2 Pyruvate (R00226, EC 2.2.1.6). Catalysed by acetolactate synthase I/II/III large subunit: ilvI (Geob_1509); acetolactate synthase I/III small subunit: ilvH (Geob_1508).
2. (S)-2-Acetolactate <=> 3-Hydroxy-3-methyl-2-oxobutanoic acid (R05071, EC 1.1.1.86). Catalysed by ketol-acid reductoisomerase: ilvC (Geob_1507).
3. 3-Hydroxy-3-methyl-2-oxobutanoic acid <=> (R)-2,3-Dihydroxy-3-methylbutanoate. (R)-2,3-Dihydroxy-3-methylbutanoate + NADP+ <=> 3-Hydroxy-3-methyl-2-oxobutanoic acid + NADPH + H+ (R04440, EC 1.1.1.86). Catalysed by ketol-acid reductoisomerase: ilvC.
  Alternative to steps 2-3: (S)-2-Acetolactate => (R)-2,3-Dihydroxy-3-methylbutanoate. (R)-2,3-Dihydroxy-3-methylbutanoate + NADP+ <=> (S)-2-Acetolactate + NADPH + H+ (R04439, EC 1.1.1.86). Catalysed by ketol-acid reductoisomerase: ilvC.
4. (R)-2,3-Dihydroxy-3-methylbutanoate <=> 3-Methyl-2-oxobutanoic acid. (R)-2,3-Dihydroxy-3-methylbutanoate <=> 3-Methyl-2-oxobutanoic acid + H2O (R04441, EC 4.2.1.9). Catalysed by dihydroxy-acid dehydratase: ilvD (Geob_1510).
5. 3-Methyl-2-oxobutanoic acid <=> L-Valine. L-Valine + 2-Oxoglutarate <=> 3-Methyl-2-oxobutanoic acid + L-Glutamate (R01214, EC 2.6.1.42). Catalysed by branched-chain amino acid aminotransferase: ilvE (Geob_0794).
6. New starting compound: 2-Oxobutanoate <=> (S)-2-Aceto-2-hydroxybutanoate. Pyruvate + 2-Oxobutanoate <=> (S)-2-Aceto-2-hydroxybutanoate + CO2 (R08648, EC 2.2.1.6). Catalysed by acetolactate synthase I/II/III large subunit: ilvI; acetolactate synthase I/III small subunit: ilvH.
7. (S)-2-Aceto-2-hydroxybutanoate <=> (R)-3-Hydroxy-3-methyl-2-oxopentanoate (R05069, EC 1.1.1.86). Catalysed by ketol-acid reductoisomerase: ilvC.
8. (R)-3-Hydroxy-3-methyl-2-oxopentanoate <=> (R)-2,3-Dihydroxy-3-methylpentanoate. (R)-2,3-Dihydroxy-3-methylpentanoate + NADP+ <=> (R)-3-Hydroxy-3-methyl-2-oxopentanoate + NADPH + H+ (R05068, EC 1.1.1.86). Catalysed by ketol-acid reductoisomerase: ilvC.
9. (R)-2,3-Dihydroxy-3-methylpentanoate <=> (S)-3-Methyl-2-oxopentanoic acid. (R)-2,3-Dihydroxy-3-methylpentanoate <=> (S)-3-Methyl-2-oxopentanoic acid + H2O (R05070, EC 4.2.1.9). Catalysed by dihydroxy-acid dehydratase: ilvD.
10. (S)-3-Methyl-2-oxopentanoic acid <=> L-Isoleucine. L-Isoleucine + 2-Oxoglutarate <=> (S)-3-Methyl-2-oxopentanoic acid + L-Glutamate (R02199, EC 2.6.1.42). Catalysed by branched-chain amino acid aminotransferase: ilvE.

[Lysine biosynthesis, DAP aminotransferase pathway, aspartate => lysine (module M00527, complete in this genome)]
1. L-Aspartate <=> 4-Phospho-L-aspartate. ATP + L-Aspartate <=> ADP + 4-Phospho-L-aspartate (R00480, EC 2.7.2.4). Catalysed by aspartate kinase: Geob_2939.
2. 4-Phospho-L-aspartate <=> L-Aspartate 4-semialdehyde. L-Aspartate 4-semialdehyde + Orthophosphate + NADP+ <=> 4-Phospho-L-aspartate + NADPH + H+ (R02291, EC 1.2.1.11). Catalysed by aspartate-semialdehyde dehydrogenase: asd-1 (Geob_3651), asd-2 (Geob_3652).
3. L-Aspartate 4-semialdehyde <=> (2S,4S)-4-Hydroxy-2,3,4,5-tetrahydrodipicolinate. L-Aspartate 4-semialdehyde + Pyruvate <=> (2S,4S)-4-Hydroxy-2,3,4,5-tetrahydrodipicolinate + H2O (R10147, EC 4.3.3.7). Catalysed by 4-hydroxy-tetrahydrodipicolinate synthase: dapA (Geob_1130).
4. (2S,4S)-4-Hydroxy-2,3,4,5-tetrahydrodipicolinate <=> 2,3,4,5-Tetrahydrodipicolinate. 2,3,4,5-Tetrahydrodipicolinate + NAD+ + H2O <=> (2S,4S)-4-Hydroxy-2,3,4,5-tetrahydrodipicolinate + NADH + H+ (R04198, EC 1.17.1.8). Catalysed by 4-hydroxy-tetrahydrodipicolinate reductase: dapB (Geob_1131). Alternatively: 2,3,4,5-Tetrahydrodipicolinate + NADP+ + H2O <=> (2S,4S)-4-Hydroxy-2,3,4,5-tetrahydrodipicolinate + NADPH + H+ (R04199, EC 1.17.1.8). Catalysed by 4-hydroxy-tetrahydrodipicolinate reductase: dapB.
5. 2,3,4,5-Tetrahydrodipicolinate <=> LL-2,6-Diaminoheptanedioate. LL-2,6-Diaminoheptanedioate + 2-Oxoglutarate <=> 2,3,4,5-Tetrahydrodipicolinate + L-Glutamate + H2O (R07613, EC 2.6.1.83). Catalysed by LL-diaminopimelate aminotransferase: dapL (Geob_1134).
6. LL-2,6-Diaminoheptanedioate <=> meso-2,6-Diaminoheptanedioate (R02735, EC 5.1.1.7). Catalysed by diaminopimelate epimerase: dapF (Geob_1399).
7. meso-2,6-Diaminoheptanedioate <=> L-Lysine. meso-2,6-Diaminoheptanedioate <=> L-Lysine + CO2 (R00451, EC 4.1.1.20). Catalysed by diaminopimelate decarboxylase: lysA-1 (Geob_1129), lysA-2 (Geob_1143).

[Siroheme biosynthesis, glutamyl-tRNA => siroheme (module M00846, complete in this genome)]
1. L-Glutamyl-tRNA(Glu) <=> (S)-4-Amino-5-oxopentanoate. L-Glutamyl-tRNA(Glu) + NADPH + H+ <=> (S)-4-Amino-5-oxopentanoate + tRNA(Glu) + NADP+ (R04109, EC 1.2.1.70). Catalysed by glutamyl-tRNA reductase: hemA (Geob_1300).
2. (S)-4-Amino-5-oxopentanoate <=> 5-Aminolevulinate. 5-Aminolevulinate <=> (S)-4-Amino-5-oxopentanoate (R02272, EC 5.4.3.8). Catalysed by glutamate-1-semialdehyde 2,1-aminomutase: hemL (Geob_0461).
3. 5-Aminolevulinate <=> Porphobilinogen. 2 5-Aminolevulinate <=> Porphobilinogen + 2 H2O (R00036, EC 4.2.1.24). Catalysed by porphobilinogen synthase: hemB (Geob_1247).
4. Porphobilinogen <=> Hydroxymethylbilane. 4 Porphobilinogen + H2O <=> Hydroxymethylbilane + 4 Ammonia (R00084, EC 2.5.1.61). Catalysed by hydroxymethylbilane synthase: hemC (Geob_1299).
5. Hydroxymethylbilane <=> Uroporphyrinogen III. Hydroxymethylbilane <=> Uroporphyrinogen III + H2O (R03165, EC 4.2.1.75). Catalysed by uroporphyrinogen III methyltransferase / synthase: hemD (Geob_1298).
6. Uroporphyrinogen III <=> Precorrin 2. 2 S-Adenosyl-L-methionine + Uroporphyrinogen III <=> 2 S-Adenosyl-L-homocysteine + Precorrin 2 (R03194, EC 2.1.1.107). Catalysed by uroporphyrinogen III methyltransferase / synthase: hemD.
7. Precorrin 2 <=> Sirohydrochlorin. Precorrin 2 + NAD+ <=> Sirohydrochlorin + NADH + H+ (R03947, EC 1.3.1.76). Catalysed by precorrin-2 dehydrogenase: cysG (Geob_1302).
8. Sirohydrochlorin <=> Siroheme. Siroheme + 2 H+ <=> Fe2+ + Sirohydrochlorin (R02864, EC 4.99.1.4). Catalysed by sirohydrochlorin ferrochelatase: cbiX (Geob_0029).

[Shikimate pathway, phosphoenolpyruvate + erythrose-4P => chorismate (module M00022, complete in this genome)]
1. Phosphoenolpyruvate + D-Erythrose 4-phosphate <=> 2-Dehydro-3-deoxy-D-arabino-heptonate 7-phosphate. Phosphoenolpyruvate + D-Erythrose 4-phosphate + H2O <=> 2-Dehydro-3-deoxy-D-arabino-heptonate 7-phosphate + Orthophosphate (R01826, EC 2.5.1.54). Catalysed by 3-deoxy-7-phosphoheptulonate synthase: aroF (Geob_3434); 3-deoxy-7-phosphoheptulonate synthase: aroG-2 (Geob_0025), aroG-1 (Geob_0403).
2. 2-Dehydro-3-deoxy-D-arabino-heptonate 7-phosphate <=> 3-Dehydroquinate. 2-Dehydro-3-deoxy-D-arabino-heptonate 7-phosphate <=> 3-Dehydroquinate + Orthophosphate (R03083, EC 4.2.3.4). Catalysed by 3-dehydroquinate synthase: aroB-2 (Geob_0302), aroB-1 (Geob_3062).
3. 3-Dehydroquinate <=> 3-Dehydroshikimate. 3-Dehydroquinate <=> 3-Dehydroshikimate + H2O (R03084, EC 4.2.1.10). Catalysed by 3-dehydroquinate dehydratase II: aroQ (Geob_3059).
4. 3-Dehydroshikimate <=> Shikimate. Shikimate + NADP+ <=> 3-Dehydroshikimate + NADPH + H+ (R02413, EC 1.1.1.25). Catalysed by shikimate dehydrogenase: aroE (Geob_3375).
5. Shikimate <=> Shikimate 3-phosphate. ATP + Shikimate <=> ADP + Shikimate 3-phosphate (R02412, EC 2.7.1.71). Catalysed by shikimate kinase: aroK (Geob_2212).
6. Shikimate 3-phosphate <=> 5-O-(1-Carboxyvinyl)-3-phosphoshikimate. Phosphoenolpyruvate + Shikimate 3-phosphate <=> Orthophosphate + 5-O-(1-Carboxyvinyl)-3-phosphoshikimate (R03460, EC 2.5.1.19). Catalysed by 3-phosphoshikimate 1-carboxyvinyltransferase: aroA (Geob_2361).
7. 5-O-(1-Carboxyvinyl)-3-phosphoshikimate <=> Chorismate. 5-O-(1-Carboxyvinyl)-3-phosphoshikimate <=> Chorismate + Orthophosphate (R01714, EC 4.2.3.5). Catalysed by chorismate synthase: aroC (Geob_3063).

[Tryptophan biosynthesis, chorismate => tryptophan (module M00023, complete in this genome)]
1. Chorismate <=> Anthranilate. Chorismate + Ammonia <=> Anthranilate + Pyruvate + H2O (R00985, EC 4.1.3.27). Catalysed by anthranilate synthase component I: trpE (Geob_3440); anthranilate synthase component II: trpG (Geob_3439). Alternatively: Chorismate + L-Glutamine <=> Anthranilate + Pyruvate + L-Glutamate (R00986, EC 4.1.3.27). Catalysed by anthranilate synthase component I: trpE; anthranilate synthase component II: trpG.
2. Anthranilate <=> N-(5-Phospho-D-ribosyl)anthranilate. N-(5-Phospho-D-ribosyl)anthranilate + Diphosphate <=> Anthranilate + 5-Phospho-alpha-D-ribose 1-diphosphate (R01073, EC 2.4.2.18). Catalysed by anthranilate phosphoribosyltransferase: trpD (Geob_3438).
3. N-(5-Phospho-D-ribosyl)anthranilate <=> 1-(2-Carboxyphenylamino)-1-deoxy-D-ribulose 5-phosphate (R03509, EC 5.3.1.24). Catalysed by phosphoribosylanthranilate isomerase: trpF (Geob_3436).
4. 1-(2-Carboxyphenylamino)-1-deoxy-D-ribulose 5-phosphate <=> Indoleglycerol phosphate. 1-(2-Carboxyphenylamino)-1-deoxy-D-ribulose 5-phosphate <=> Indoleglycerol phosphate + CO2 + H2O (R03508, EC 4.1.1.48). Catalysed by indole-3-glycerol phosphate synthase: trpC (Geob_3437).
5. Indoleglycerol phosphate <=> L-Tryptophan. L-Serine + Indoleglycerol phosphate <=> L-Tryptophan + D-Glyceraldehyde 3-phosphate + H2O (R02722, EC 4.2.1.20). Catalysed by tryptophan synthase alpha chain: trpA (Geob_1866); tryptophan synthase beta chain: trpB1 (Geob_1858).

[Leucine biosynthesis, 2-oxoisovalerate => 2-oxoisocaproate (module M00432, complete in this genome)]
1. 3-Methyl-2-oxobutanoic acid + Acetyl-CoA <=> alpha-Isopropylmalate. alpha-Isopropylmalate + CoA <=> Acetyl-CoA + 3-Methyl-2-oxobutanoic acid + H2O (R01213, EC 2.3.3.13). Catalysed by 2-isopropylmalate synthase: leuA (Geob_1504), cimA (Geob_2938).
2. alpha-Isopropylmalate <=> (2R,3S)-3-Isopropylmalate. alpha-Isopropylmalate <=> 2-Isopropylmaleate + H2O (R03968, EC 4.2.1.33). Catalysed by 3-isopropylmalate/(R)-2-methylmalate dehydratase large subunit: leuC (Geob_1538); 3-isopropylmalate/(R)-2-methylmalate dehydratase small subunit: leuD (Geob_1539). Then: (2R,3S)-3-Isopropylmalate <=> 2-Isopropylmaleate + H2O (R04001, EC 4.2.1.33). Catalysed by 3-isopropylmalate/(R)-2-methylmalate dehydratase large subunit: leuC; 3-isopropylmalate/(R)-2-methylmalate dehydratase small subunit: leuD.
3. (2R,3S)-3-Isopropylmalate => 4-Methyl-2-oxopentanoate. (2R,3S)-3-Isopropylmalate + NAD+ <=> (2S)-2-Isopropyl-3-oxosuccinate + NADH + H+ (R04426, EC 1.1.1.85). Catalysed by 3-isopropylmalate dehydrogenase: leuB (Geob_3653). Then: 4-Methyl-2-oxopentanoate + CO2 <=> (2S)-2-Isopropyl-3-oxosuccinate (R01652). Non-enzymatic.

[dTDP-L-Rha biosynthesis, Glc-1P => dTDP-L-Rha (module M00793, complete in this genome)]
1. D-Glucose 1-phosphate <=> dTDP-glucose. dTTP + D-Glucose 1-phosphate <=> Diphosphate + dTDP-glucose (R02328, EC 2.7.7.24). Catalysed by glucose-1-phosphate thymidylyltransferase: rmlA (Geob_3481).
2. dTDP-glucose <=> dTDP-4-oxo-6-deoxy-D-glucose. dTDP-glucose <=> dTDP-4-oxo-6-deoxy-D-glucose + H2O (R06513, EC 4.2.1.46). Catalysed by dTDP-glucose 4,6-dehydratase: rmlB (Geob_1870).
3. dTDP-4-oxo-6-deoxy-D-glucose <=> dTDP-4-dehydro-beta-L-rhamnose (R06514, EC 5.1.3.13). Catalysed by dTDP-4-dehydrorhamnose 3,5-epimerase: Geob_3480.
4. dTDP-4-dehydro-beta-L-rhamnose <=> dTDP-L-rhamnose. dTDP-L-rhamnose + NADP+ <=> dTDP-4-dehydro-beta-L-rhamnose + NADPH + H+ (R02777, EC 1.1.1.133). Catalysed by dTDP-4-dehydrorhamnose reductase: Geob_0663, Geob_1457, rmlD (Geob_1871), Geob_2135.

[Cysteine biosynthesis, serine => cysteine (module M00021, complete in this genome)]
1. L-Serine <=> O-Acetyl-L-serine. L-Serine + Acetyl-CoA <=> O-Acetyl-L-serine + CoA (R00586, EC 2.3.1.30). Catalysed by serine O-acetyltransferase: cysE (Geob_1982).
2. O-Acetyl-L-serine + Hydrogen sulfide <=> L-Cysteine. O-Acetyl-L-serine + Hydrogen sulfide <=> L-Cysteine + Acetate (R00897, EC 2.5.1.47). Catalysed by cysteine synthase: cysK-1 (Geob_1403), cysK-2 (Geob_2459), cysK-3 (Geob_2530).

[Heme biosynthesis, plants and bacteria, glutamate => heme (module M00121, partly present)]
1. L-Glutamate <=> L-Glutamyl-tRNA(Glu). tRNA(Glu) + L-Glutamate + ATP <=> L-Glutamyl-tRNA(Glu) + Diphosphate + AMP (R05578, EC 6.1.1.17). Catalysed by glutamyl-tRNA synthetase: gltX (Geob_2921).
2. L-Glutamyl-tRNA(Glu) <=> (S)-4-Amino-5-oxopentanoate. Reaction R04109 (hemA), as in step 1 of module M00846.
3. (S)-4-Amino-5-oxopentanoate <=> 5-Aminolevulinate. Reaction R02272 (hemL), as in step 2 of module M00846.
4. 5-Aminolevulinate <=> Porphobilinogen. Reaction R00036 (hemB), as in step 3 of module M00846.
5. Porphobilinogen <=> Hydroxymethylbilane. Reaction R00084 (hemC), as in step 4 of module M00846.
6. Hydroxymethylbilane <=> Uroporphyrinogen III. Reaction R03165 (hemD), as in step 5 of module M00846.
7. Uroporphyrinogen III <=> Coproporphyrinogen III. Uroporphyrinogen III <=> Coproporphyrinogen III + 4 CO2 (R03197, EC 4.1.1.37). Catalysed by uroporphyrinogen decarboxylase: hemE (Geob_0015), Geob_2498, Geob_2542.
8. Coproporphyrinogen III <=> Protoporphyrinogen IX. Reaction R03220 or R06895. No gene is listed for this step.
9. Protoporphyrinogen IX <=> Protoporphyrin. Protoporphyrinogen IX + 3 Oxygen <=> Protoporphyrin + 3 Hydrogen peroxide (R03222, EC 1.3.3.4). Catalysed by protoporphyrinogen/coproporphyrinogen III oxidase: hemY (Geob_3715). Alternatively: Protoporphyrinogen IX + 3 Quinone <=> Protoporphyrin + 3 Hydroquinone (R09489, EC 1.3.5.3). Catalysed by menaquinone-dependent protoporphyrinogen oxidase: hemG (Geob_0349).
10. Protoporphyrin <=> Heme. Protoporphyrin + Fe2+ <=> Heme + 2 H+ (R00310, EC 4.98.1.1). Catalysed by protoporphyrin/coproporphyrin ferrochelatase: hemH (Geob_1076).

[Histidine biosynthesis, PRPP => histidine (module M00026, partly present)]
1. 5-Phospho-alpha-D-ribose 1-diphosphate <=> 1-(5-Phospho-D-ribosyl)-ATP. 1-(5-Phospho-D-ribosyl)-ATP + Diphosphate <=> ATP + 5-Phospho-alpha-D-ribose 1-diphosphate (R01071, EC 2.4.2.17). Catalysed by ATP phosphoribosyltransferase: hisGS (Geob_0688), hisGL (Geob_2088); ATP phosphoribosyltransferase regulatory subunit: hisZ (Geob_0845).
2. 1-(5-Phospho-D-ribosyl)-ATP <=> Phosphoribosyl-AMP. 1-(5-Phospho-D-ribosyl)-ATP + H2O <=> Phosphoribosyl-AMP + Diphosphate (R04035, EC 3.6.1.31). Catalysed by phosphoribosyl-ATP pyrophosphohydrolase: hisE (Geob_0694).
3. Phosphoribosyl-AMP <=> 5-(5-Phospho-D-ribosylaminoformimino)-1-(5-phosphoribosyl)-imidazole-4-carboxamide. Phosphoribosyl-AMP + H2O <=> 5-(5-Phospho-D-ribosylaminoformimino)-1-(5-phosphoribosyl)-imidazole-4-carboxamide (R04037, EC 3.5.4.19). Catalysed by phosphoribosyl-AMP cyclohydrolase: hisI (Geob_2087).
4. 5-(5-Phospho-D-ribosylaminoformimino)-1-(5-phosphoribosyl)-imidazole-4-carboxamide <=> N-(5'-Phospho-D-1'-ribulosylformimino)-5-amino-1-(5''-phospho-D-ribosyl)-4-imidazolecarboxamide (R04640, EC 5.3.1.16). Catalysed by phosphoribosylformimino-5-aminoimidazole carboxamide ribotide isomerase: hisA (Geob_0692).
5. N-(5'-Phospho-D-1'-ribulosylformimino)-5-amino-1-(5''-phospho-D-ribosyl)-4-imidazolecarboxamide <=> D-erythro-1-(Imidazol-4-yl)glycerol 3-phosphate. N-(5'-Phospho-D-1'-ribulosylformimino)-5-amino-1-(5''-phospho-D-ribosyl)-4-imidazolecarboxamide + L-Glutamine <=> D-erythro-1-(Imidazol-4-yl)glycerol 3-phosphate + 1-(5'-Phosphoribosyl)-5-amino-4-imidazolecarboxamide + L-Glutamate (R04558, EC 4.3.2.10). Catalysed by imidazole glycerol-phosphate synthase subunit HisF: hisF (Geob_0693); imidazole glycerol-phosphate synthase subunit HisH: hisH (Geob_0691).
6. D-erythro-1-(Imidazol-4-yl)glycerol 3-phosphate <=> 3-(Imidazol-4-yl)-2-oxopropyl phosphate. D-erythro-1-(Imidazol-4-yl)glycerol 3-phosphate <=> 3-(Imidazol-4-yl)-2-oxopropyl phosphate + H2O (R03457, EC 4.2.1.19). Catalysed by imidazoleglycerol-phosphate dehydratase: hisB (Geob_0690).
7. 3-(Imidazol-4-yl)-2-oxopropyl phosphate <=> L-Histidinol phosphate. L-Histidinol phosphate + 2-Oxoglutarate <=> 3-(Imidazol-4-yl)-2-oxopropyl phosphate + L-Glutamate (R03243, EC 2.6.1.9). Catalysed by histidinol-phosphate aminotransferase: hisC (Geob_0416).
8. L-Histidinol phosphate <=> L-Histidinol. Reaction R03013. No gene is listed for this step.
9. L-Histidinol <=> L-Histidinal. L-Histidinol + NAD+ <=> L-Histidinal + NADH + H+ (R03012, EC 1.1.1.23). Catalysed by histidinol dehydrogenase: hisD (Geob_0689).
10. L-Histidinal <=> L-Histidine. L-Histidinal + H2O + NAD+ <=> L-Histidine + NADH + H+ (R01163, EC 1.1.1.23). Catalysed by histidinol dehydrogenase: hisD.

[Riboflavin biosynthesis, plants and bacteria, GTP => riboflavin/FMN/FAD (module M00125, partly present)]
1. GTP <=> 2,5-Diamino-6-(5-phospho-D-ribosylamino)pyrimidin-4(3H)-one. GTP + 4 H2O <=> Formate + 2,5-Diamino-6-(5-phospho-D-ribosylamino)pyrimidin-4(3H)-one + 2 Orthophosphate (R00425, EC 3.5.4.25). Catalysed by 3,4-dihydroxy 2-butanone 4-phosphate synthase / GTP cyclohydrolase II: ribA (Geob_2677).
2. 2,5-Diamino-6-(5-phospho-D-ribosylamino)pyrimidin-4(3H)-one <=> 5-Amino-6-(5'-phosphoribosylamino)uracil. 2,5-Diamino-6-(5-phospho-D-ribosylamino)pyrimidin-4(3H)-one + H2O <=> 5-Amino-6-(5'-phosphoribosylamino)uracil + Ammonia (R03459, EC 3.5.4.26). Catalysed by diaminohydroxyphosphoribosylaminopyrimidine deaminase / 5-amino-6-(5-phosphoribosylamino)uracil reductase: ribD (Geob_2675).
3. 5-Amino-6-(5'-phosphoribosylamino)uracil <=> 5-Amino-6-(5'-phospho-D-ribitylamino)uracil. 5-Amino-6-(5'-phospho-D-ribitylamino)uracil + NADP+ <=> 5-Amino-6-(5'-phosphoribosylamino)uracil + NADPH + H+ (R03458, EC 1.1.1.193). Catalysed by diaminohydroxyphosphoribosylaminopyrimidine deaminase / 5-amino-6-(5-phosphoribosylamino)uracil reductase: ribD.
4. 5-Amino-6-(5'-phospho-D-ribitylamino)uracil <=> 5-Amino-6-(1-D-ribitylamino)uracil. Reaction R07280. No gene is listed for this step.
5. New starting compound: D-Ribulose 5-phosphate <=> L-3,4-Dihydroxybutan-2-one 4-phosphate. D-Ribulose 5-phosphate <=> L-3,4-Dihydroxybutan-2-one 4-phosphate + Formate (R07281, EC 4.1.99.12). Catalysed by 3,4-dihydroxy 2-butanone 4-phosphate synthase / GTP cyclohydrolase II: ribA.
6. 5-Amino-6-(1-D-ribitylamino)uracil + L-3,4-Dihydroxybutan-2-one 4-phosphate <=> 6,7-Dimethyl-8-(D-ribityl)lumazine. 5-Amino-6-(1-D-ribitylamino)uracil + L-3,4-Dihydroxybutan-2-one 4-phosphate <=> 6,7-Dimethyl-8-(D-ribityl)lumazine + 2 H2O + Orthophosphate (R04457, EC 2.5.1.78). Catalysed by 6,7-dimethyl-8-ribityllumazine synthase: ribH (Geob_2678).
7. 6,7-Dimethyl-8-(D-ribityl)lumazine <=> Riboflavin. 2 6,7-Dimethyl-8-(D-ribityl)lumazine <=> Riboflavin + 5-Amino-6-(1-D-ribitylamino)uracil (R00066, EC 2.5.1.9). Catalysed by riboflavin synthase: ribE (Geob_2676).
8. Riboflavin <=> FMN. ATP + Riboflavin <=> ADP + FMN (R00549, EC 2.7.1.26). Catalysed by riboflavin kinase / FMN adenylyltransferase: ribF (Geob_3378).
9. FMN <=> FAD. ATP + FMN <=> Diphosphate + FAD (R00161, EC 2.7.7.2). Catalysed by riboflavin kinase / FMN adenylyltransferase: ribF.

[C5 isoprenoid biosynthesis, non-mevalonate pathway (module M00096, partly present)]
1. D-Glyceraldehyde 3-phosphate + Pyruvate <=> 1-Deoxy-D-xylulose 5-phosphate. Pyruvate + D-Glyceraldehyde 3-phosphate <=> 1-Deoxy-D-xylulose 5-phosphate + CO2 (R05636, EC 2.2.1.7). Catalysed by 1-deoxy-D-xylulose-5-phosphate synthase: dxs-2 (Geob_2629), dxs-1 (Geob_3664).
2. 1-Deoxy-D-xylulose 5-phosphate <=> 2-C-Methyl-D-erythritol 4-phosphate. 2-C-Methyl-D-erythritol 4-phosphate + NADP+ <=> 1-Deoxy-D-xylulose 5-phosphate + NADPH + H+ (R05688, EC 1.1.1.267). Catalysed by 1-deoxy-D-xylulose-5-phosphate reductoisomerase: dxr (Geob_1516).
3. 2-C-Methyl-D-erythritol 4-phosphate <=> 4-(Cytidine 5'-diphospho)-2-C-methyl-D-erythritol. 2-C-Methyl-D-erythritol 4-phosphate + CTP <=> 4-(Cytidine 5'-diphospho)-2-C-methyl-D-erythritol + Diphosphate (R05633, EC 2.7.7.60). Catalysed by 2-C-methyl-D-erythritol 4-phosphate cytidylyltransferase: ispD (Geob_0560).
4. 4-(Cytidine 5'-diphospho)-2-C-methyl-D-erythritol <=> 2-Phospho-4-(cytidine 5'-diphospho)-2-C-methyl-D-erythritol. 4-(Cytidine 5'-diphospho)-2-C-methyl-D-erythritol + ATP <=> 2-Phospho-4-(cytidine 5'-diphospho)-2-C-methyl-D-erythritol + ADP (R05634, EC 2.7.1.148). Catalysed by 4-diphosphocytidyl-2-C-methyl-D-erythritol kinase: ispE (Geob_1565).
5. 2-Phospho-4-(cytidine 5'-diphospho)-2-C-methyl-D-erythritol <=> 2-C-Methyl-D-erythritol 2,4-cyclodiphosphate. 2-Phospho-4-(cytidine 5'-diphospho)-2-C-methyl-D-erythritol <=> 2-C-Methyl-D-erythritol 2,4-cyclodiphosphate + CMP (R05637, EC 4.6.1.12). Catalysed by 2-C-methyl-D-erythritol 2,4-cyclodiphosphate synthase: ispF (Geob_0559).
6. 2-C-Methyl-D-erythritol 2,4-cyclodiphosphate <=> 1-Hydroxy-2-methyl-2-butenyl 4-diphosphate. 2-C-Methyl-D-erythritol 2,4-cyclodiphosphate + 2 Reduced ferredoxin <=> 1-Hydroxy-2-methyl-2-butenyl 4-diphosphate + H2O + 2 Oxidized ferredoxin (R08689, EC 1.17.7.1). Catalysed by (E)-4-hydroxy-3-methylbut-2-enyl-diphosphate synthase: ispG (Geob_2400). Alternatively: 1-Hydroxy-2-methyl-2-butenyl 4-diphosphate + H2O + Oxidized flavodoxin <=> 2-C-Methyl-D-erythritol 2,4-cyclodiphosphate + Reduced flavodoxin (R10859, EC 1.17.7.3). Catalysed by (E)-4-hydroxy-3-methylbut-2-enyl-diphosphate synthase: ispG.
7. 1-Hydroxy-2-methyl-2-butenyl 4-diphosphate <=> Isopentenyl diphosphate. 1-Hydroxy-2-methyl-2-butenyl 4-diphosphate + 2 Reduced ferredoxin + 2 H+ <=> Isopentenyl diphosphate + 2 Oxidized ferredoxin + H2O (R05884, EC 1.17.7.4). Catalysed by 4-hydroxy-3-methylbut-2-en-1-yl diphosphate reductase: ispH (Geob_2363).
8. Isopentenyl diphosphate <=> Dimethylallyl diphosphate. Reaction R01123. No gene is listed for this step.

[Ubiquinone biosynthesis, prokaryotes, chorismate (+ polyprenyl-PP) => ubiquinol (module M00117, partly present)]
1. Chorismate <=> 4-Hydroxybenzoate. Reaction R01302. No gene is listed for this step.
2. 4-Hydroxybenzoate + all-trans-Polyprenyl diphosphate <=> 4-Hydroxy-3-polyprenylbenzoate. all-trans-Polyprenyl diphosphate + 4-Hydroxybenzoate <=> 4-Hydroxy-3-polyprenylbenzoate + Diphosphate (R05000, EC 2.5.1.39). Catalysed by 4-hydroxybenzoate polyprenyltransferase: Geob_0420.
3. 4-Hydroxy-3-polyprenylbenzoate <=> 2-Polyprenylphenol. 2-Polyprenylphenol + CO2 <=> 4-Hydroxy-3-polyprenylbenzoate (R04985, EC 4.1.1.98). Catalysed by 4-hydroxy-3-polyprenylbenzoate decarboxylase: Geob_3048; flavin prenyltransferase: Geob_0137, Geob_0419.
4. 2-Polyprenylphenol <=> 2-Polyprenyl-6-hydroxyphenol. Reaction R08768. No gene is listed for this step.
5. 2-Polyprenyl-6-hydroxyphenol <=> 2-Polyprenyl-6-methoxyphenol. 2-Polyprenyl-6-hydroxyphenol + S-Adenosyl-L-methionine <=> 2-Polyprenyl-6-methoxyphenol + S-Adenosyl-L-homocysteine (R08769, EC 2.1.1.222). Catalysed by 2-polyprenyl-6-hydroxyphenyl methylase / 3-demethylubiquinone-9 3-methyltransferase: Geob_0966.
6. 2-Polyprenyl-6-methoxyphenol <=> 2-Methoxy-6-all-trans-polyprenyl-1,4-benzoquinol. Reaction R12658. No gene is listed for this step.
7. 2-Methoxy-6-all-trans-polyprenyl-1,4-benzoquinol <=> 5-Methoxy-2-methyl-3-(all-trans-polyprenyl)benzene-1,4-diol. S-Adenosyl-L-methionine + 2-Methoxy-6-all-trans-polyprenyl-1,4-benzoquinol <=> S-Adenosyl-L-homocysteine + 5-Methoxy-2-methyl-3-(all-trans-polyprenyl)benzene-1,4-diol (R09737, EC 2.1.1.201). Catalysed by demethylmenaquinone methyltransferase / 2-methoxy-6-polyprenyl-1,4-benzoquinol methylase: Geob_2308.
8. 5-Methoxy-2-methyl-3-(all-trans-polyprenyl)benzene-1,4-diol <=> 3-Demethylubiquinol. Reaction R12067. No gene is listed for this step.
9. 3-Demethylubiquinol <=> Ubiquinol. S-Adenosyl-L-methionine + 3-Demethylubiquinol <=> S-Adenosyl-L-homocysteine + Ubiquinol (R12657, EC 2.1.1.64). Catalysed by 2-polyprenyl-6-hydroxyphenyl methylase / 3-demethylubiquinone-9 3-methyltransferase: Geob_0966.

[Pantothenate biosynthesis, valine/L-aspartate => pantothenate (module M00119, partly present)]
1. L-Valine <=> 3-Methyl-2-oxobutanoic acid. Reaction R01214 (ilvE), as in step 5 of module M00019.
2. 3-Methyl-2-oxobutanoic acid <=> 2-Dehydropantoate. 5,10-Methylenetetrahydrofolate + 3-Methyl-2-oxobutanoic acid + H2O <=> Tetrahydrofolate + 2-Dehydropantoate (R01226, EC 2.1.2.11). Catalysed by 3-methyl-2-oxobutanoate hydroxymethyltransferase: panB (Geob_2877).
3. 2-Dehydropantoate <=> (R)-Pantoate. (R)-Pantoate + NADP+ <=> 2-Dehydropantoate + NADPH + H+ (R02472, EC 1.1.1.169). Catalysed by 2-dehydropantoate 2-reductase: Geob_0157, Geob_2995.
4. New starting compound: L-Aspartate <=> beta-Alanine. L-Aspartate <=> beta-Alanine + CO2 (R00489, EC 4.1.1.15). Catalysed by glutamate decarboxylase: Geob_1151.
5. (R)-Pantoate + beta-Alanine <=> Pantothenate. ATP + (R)-Pantoate + beta-Alanine <=> AMP + Diphosphate + Pantothenate (R02473, EC 6.3.2.1). Catalysed by pantoate--beta-alanine ligase: panC (Geob_2876).

[Threonine biosynthesis, aspartate => homoserine => threonine (module M00018, partly present)]
1. L-Aspartate <=> 4-Phospho-L-aspartate. Reaction R00480 (Geob_2939), as in step 1 of module M00527.
2. 4-Phospho-L-aspartate <=> L-Aspartate 4-semialdehyde. Reaction R02291 (asd-1, asd-2), as in step 2 of module M00527.
3. L-Aspartate 4-semialdehyde <=> L-Homoserine. L-Homoserine + NAD+ <=> L-Aspartate 4-semialdehyde + NADH + H+ (R01773, EC 1.1.1.3). Catalysed by homoserine dehydrogenase: hom (Geob_2680). Alternatively: L-Homoserine + NADP+ <=> L-Aspartate 4-semialdehyde + NADPH + H+ (R01775, EC 1.1.1.3). Catalysed by homoserine dehydrogenase: hom.
4. L-Homoserine <=> O-Phospho-L-homoserine. Reaction R01771. No gene is listed for this step.
5. O-Phospho-L-homoserine <=> L-Threonine. O-Phospho-L-homoserine + H2O <=> L-Threonine + Orthophosphate (R01466, EC 4.2.3.1). Catalysed by threonine synthase: thrC (Geob_2683).

[Ornithine-ammonia cycle (module M00978, partly present)]
1. Ammonia <=> L-Glutamine. ATP + L-Glutamate + Ammonia <=> ADP + Orthophosphate + L-Glutamine (R00253, EC 6.3.1.2). Catalysed by glutamine synthetase: glnA (Geob_2993).
2. L-Glutamine <=> Carbamoyl phosphate. 2 ATP + L-Glutamine + HCO3- + H2O <=> 2 ADP + Orthophosphate + L-Glutamate + Carbamoyl phosphate (R00575, EC 6.3.5.5). Catalysed by carbamoyl-phosphate synthase large subunit: carB (Geob_3271); carbamoyl-phosphate synthase small subunit: carA (Geob_3266).
3. Carbamoyl phosphate <=> L-Citrulline. Carbamoyl phosphate + L-Ornithine <=> Orthophosphate + L-Citrulline (R01398, EC 2.1.3.3). Catalysed by ornithine carbamoyltransferase: argF (Geob_1123).
4. L-Citrulline <=> N-(L-Arginino)succinate. ATP + L-Citrulline + L-Aspartate <=> AMP + Diphosphate + N-(L-Arginino)succinate (R01954, EC 6.3.4.5). Catalysed by argininosuccinate synthase: argG (Geob_1124).
5. N-(L-Arginino)succinate <=> L-Arginine. N-(L-Arginino)succinate <=> Fumarate + L-Arginine (R01086, EC 4.3.2.1). Catalysed by argininosuccinate lyase: argH (Geob_1127).
6. L-Arginine <=> CO2 + Ammonia. Reaction R13308. No gene is listed for this step.

[Glyoxylate cycle (module M00012, partly present)]
1. Acetyl-CoA + Oxaloacetate <=> Citrate. Citrate + CoA <=> Acetyl-CoA + H2O + Oxaloacetate (R00351, EC 2.3.3.1). Catalysed by citrate synthase: Geob_0514, gltA (Geob_3549).
2. Citrate <=> cis-Aconitate. Citrate <=> cis-Aconitate + H2O (R01325, EC 4.2.1.3). Catalysed by aconitate hydratase: Geob_1951; aconitate hydratase 2 / 2-methylisocitrate dehydratase: acnB (Geob_2657).
3. cis-Aconitate <=> Isocitrate. Isocitrate <=> cis-Aconitate + H2O (R01900, EC 4.2.1.3). Catalysed by aconitate hydratase: Geob_1951; aconitate hydratase 2 / 2-methylisocitrate dehydratase: acnB.
4. Isocitrate <=> Glyoxylate. Reaction R00479. No gene is listed for this step.
5. Acetyl-CoA + Glyoxylate => (S)-Malate. Reaction R00472 or R00473 then R10612. No gene is listed for this step.
6. (S)-Malate <=> Oxaloacetate. (S)-Malate + NAD+ <=> Oxaloacetate + NADH + H+ (R00342, EC 1.1.1.37). Catalysed by malate dehydrogenase: mdh (Geob_2664).

[Phenylalanine biosynthesis, chorismate => phenylpyruvate => phenylalanine (module M00024, partly present)]
1. Chorismate <=> Prephenate (R01715, EC 5.4.99.5). Catalysed by chorismate mutase: Geob_2840; chorismate mutase / prephenate dehydratase: pheA (Geob_2359).
2. Prephenate <=> Phenylpyruvate. Prephenate <=> Phenylpyruvate + H2O + CO2 (R01373, EC 4.2.1.51). Catalysed by chorismate mutase / prephenate dehydratase: pheA.
3. Phenylpyruvate <=> L-Phenylalanine. L-Phenylalanine + 2-Oxoglutarate <=> Phenylpyruvate + L-Glutamate (R00694, EC 2.6.1.1, 2.6.1.9). Catalysed by histidinol-phosphate aminotransferase: hisC; aspartate aminotransferase: Geob_1822.

[C10-C20 isoprenoid biosynthesis, bacteria (module M00364, partly present)]
1. Dimethylallyl diphosphate + Isopentenyl diphosphate <=> Geranyl diphosphate. Dimethylallyl diphosphate + Isopentenyl diphosphate <=> Diphosphate + Geranyl diphosphate (R01658, EC 2.5.1.1). Catalysed by geranylgeranyl diphosphate synthase, type II: ispA (Geob_2628).
2. Geranyl diphosphate + Isopentenyl diphosphate <=> trans,trans-Farnesyl diphosphate. Geranyl diphosphate + Isopentenyl diphosphate <=> Diphosphate + trans,trans-Farnesyl diphosphate (R02003, EC 2.5.1.10). Catalysed by geranylgeranyl diphosphate synthase, type II: ispA.
3. trans,trans-Farnesyl diphosphate + Isopentenyl diphosphate <=> Geranylgeranyl diphosphate. trans,trans-Farnesyl diphosphate + Isopentenyl diphosphate <=> Diphosphate + Geranylgeranyl diphosphate (R02061, EC 2.5.1.29). Catalysed by geranylgeranyl diphosphate synthase, type II: ispA.

[Trehalose biosynthesis, D-glucose-1P => trehalose (module M00565, partly present)]
1. D-Glucose 1-phosphate <=> ADP-glucose. Reaction R00948. No gene is listed for this step.
2. ADP-glucose <=> Amylose. ADP-glucose + Amylose <=> ADP + Amylose (R02421, EC 2.4.1.21). Catalysed by starch synthase: glgA (Geob_1010).
3. Amylose <=> Starch. Reaction R02110. No gene is listed for this step.
4. Starch <=> Maltodextrin. Reaction R11261. No gene is listed for this step.
5. Maltodextrin <=> 1-alpha-D-[(1->4)-alpha-D-Glucosyl](n-1)-alpha-D-glucopyranoside (R01824, EC 5.4.99.15). Catalysed by (1->4)-alpha-D-glucan 1-alpha-D-glucosylmutase: Geob_1217.
6. 1-alpha-D-[(1->4)-alpha-D-Glucosyl](n-1)-alpha-D-glucopyranoside <=> alpha,alpha-Trehalose. 1-alpha-D-[(1->4)-alpha-D-Glucosyl](n-1)-alpha-D-glucopyranoside + H2O <=> alpha,alpha-Trehalose + Maltodextrin (R11256, EC 3.2.1.141). Catalysed by maltooligosyltrehalose trehalohydrolase: treZ-1 (Geob_1215), treZ-2 (Geob_3239).

[dTDP-L-olivose biosynthesis (module M00801, partly present)]
1. dTDP-4-oxo-6-deoxy-D-glucose <=> dTDP-3,4-dioxo-2,6-dideoxy-D-glucose. dTDP-4-oxo-6-deoxy-D-glucose <=> dTDP-3,4-dioxo-2,6-dideoxy-D-glucose + H2O (R05518, EC 4.2.1.159). Catalysed by dTDP-4-dehydro-6-deoxy-alpha-D-glucopyranose 2,3-dehydratase: Geob_0428.
2. dTDP-3,4-dioxo-2,6-dideoxy-D-glucose <=> dTDP-4-oxo-2,6-dideoxy-D-glucose. dTDP-3,4-dioxo-2,6-dideoxy-D-glucose + NADPH + H+ <=> dTDP-4-oxo-2,6-dideoxy-D-glucose + NADP+ (R05526, EC 1.1.1.384). Catalysed by dTDP-3,4-didehydro-2,6-dideoxy-alpha-D-glucose 3-reductase: Geob_0429.
3. dTDP-4-oxo-2,6-dideoxy-D-glucose <=> dTDP-4-oxo-2,6-dideoxy-L-mannose. Reaction R08597. No gene is listed for this step.
4. dTDP-4-oxo-2,6-dideoxy-L-mannose <=> dTDP-L-olivose. Reaction R06434. No gene is listed for this step.

[Further reactions]
  Acetyl-CoA <=> Acetoacetyl-CoA. 2 Acetyl-CoA <=> CoA + Acetoacetyl-CoA (R00238, EC 2.3.1.9). Catalysed by acetyl-CoA C-acetyltransferase: bamN (Geob_0243).
  trans-Anhydromevalonate 5-phosphate <=> Isopentenyl phosphate. trans-Anhydromevalonate 5-phosphate <=> Isopentenyl phosphate + CO2 (R12895, EC 4.1.1.126). Catalysed by flavin prenyltransferase: Geob_0137, Geob_0419.
  2-Phosphoglycolate <=> Glycolate. 2-Phosphoglycolate + H2O <=> Glycolate + Orthophosphate (R01334, EC 3.1.3.18). Catalysed by phosphoglycolate phosphatase: Geob_0130, Geob_2183, Geob_3468.
  Glycolate + Oxygen <=> Glyoxylate + Hydrogen peroxide (R00475, EC 1.1.3.15). Catalysed by glycolate dehydrogenase FAD-linked subunit: larD (Geob_0834), Geob_0965; glycolate dehydrogenase iron-sulfur subunit: larF (Geob_0835).
  Glycine <=> L-Serine. 5,10-Methylenetetrahydrofolate + Glycine + H2O <=> Tetrahydrofolate + L-Serine (R00945, EC 2.1.2.1). Catalysed by glycine hydroxymethyltransferase: glyA (Geob_2618).
  Hydroxypyruvate <=> D-Glycerate. D-Glycerate + NAD+ <=> Hydroxypyruvate + NADH + H+ (R01388, EC 1.1.1.29). Catalysed by glycerate dehydrogenase: hprA (Geob_1052).
  Glycine <=> Ammonia. Glycine + Tetrahydrofolate + NAD+ <=> 5,10-Methylenetetrahydrofolate + Ammonia + CO2 + NADH + H+ (R01221, EC 1.4.1.27). Catalysed by glycine cleavage system P protein (glycine dehydrogenase) subunit 1: gcvP1 (Geob_1259); glycine cleavage system P protein (glycine dehydrogenase) subunit 2: gcvP2 (Geob_1260); dihydrolipoyl dehydrogenase: lpdA-1 (Geob_1950); glycine cleavage system T protein (aminomethyltransferase): gcvT (Geob_1257); glycine cleavage system H protein: gcvH (Geob_1258), larG (Geob_3055).
  Demethylmenaquinol <=> Menaquinol. Demethylmenaquinol + S-Adenosyl-L-methionine <=> Menaquinol + S-Adenosyl-L-homocysteine (R09736, EC 2.1.1.163). Catalysed by demethylmenaquinone methyltransferase / 2-methoxy-6-polyprenyl-1,4-benzoquinol methylase: Geob_2308.
  D-Fructose 6-phosphate <=> D-Mannose 6-phosphate. D-Mannose 6-phosphate <=> D-Fructose 6-phosphate (R00772, EC 5.3.1.8). Catalysed by mannose-6-phosphate isomerase: Geob_1872.
  D-Mannose 6-phosphate <=> D-Mannose 1-phosphate (R01818, EC 5.4.2.8). Catalysed by mannose-1-phosphate guanylyltransferase / phosphomannomutase: Geob_1007.
  D-Mannose 1-phosphate <=> GDP-mannose. GTP + D-Mannose 1-phosphate <=> Diphosphate + GDP-mannose (R00885, EC 2.7.7.13). Catalysed by mannose-1-phosphate guanylyltransferase: Geob_1874; mannose-1-phosphate guanylyltransferase / phosphomannomutase: Geob_1007.
  Anthraniloyl-CoA <=> 2-Methylquinolin-4-ol. Anthraniloyl-CoA + 2 Malonyl-CoA <=> 2-Methylquinolin-4-ol + 3 CO2 + 3 CoA (R12049, EC 2.3.1.-). Catalysed by acyl carrier protein: acpP-1 (Geob_1905), acpP-2 (Geob_2615).
  Indoleglycerol phosphate <=> Indole. Indoleglycerol phosphate <=> Indole + D-Glyceraldehyde 3-phosphate (R02340, EC 4.2.1.20). Catalysed by tryptophan synthase alpha chain: trpA; tryptophan synthase beta chain: trpB1.
  L-Methionine <=> S-Adenosyl-L-methionine. Orthophosphate + Diphosphate + S-Adenosyl-L-methionine <=> ATP + L-Methionine + H2O (R00177, EC 2.5.1.6). Catalysed by S-adenosylmethionine synthetase: metK-3 (Geob_1656), metK-1 (Geob_2241), metK-2 (Geob_2346).
  dTDP-3,4-dioxo-2,6-dideoxy-D-glucose <=> dTDP-3-amino-2,3,6-trideoxy-4-keto-D-glucose. dTDP-3,4-dioxo-2,6-dideoxy-D-glucose + L-Glutamate <=> dTDP-3-amino-2,3,6-trideoxy-4-keto-D-glucose + 2-Oxoglutarate (R06631, EC 2.6.1.-). Catalysed by dTDP-3-amino-2,3,6-trideoxy-4-keto-D-glucose/dTDP-3-amino-3,4,6-trideoxy-alpha-D-glucose/dTDP-2,6-dideoxy-D-kanosamine transaminase: Geob_0430.
  dTDP-3-oxo-4,6-dideoxy-D-glucose <=> dTDP-3-amino-3,4,6-trideoxy-D-glucose. dTDP-3-oxo-4,6-dideoxy-D-glucose + L-Glutamate <=> dTDP-3-amino-3,4,6-trideoxy-D-glucose + 2-Oxoglutarate (R06426, EC 2.6.1.106). Catalysed by dTDP-3-amino-2,3,6-trideoxy-4-keto-D-glucose/dTDP-3-amino-3,4,6-trideoxy-alpha-D-glucose/dTDP-2,6-dideoxy-D-kanosamine transaminase: Geob_0430.
  dTDP-3-oxo-2,6-dideoxy-D-glucose <=> dTDP-2,6-dideoxy-D-kanosamine (R08928). Catalysed by dTDP-3-amino-2,3,6-trideoxy-4-keto-D-glucose/dTDP-3-amino-3,4,6-trideoxy-alpha-D-glucose/dTDP-2,6-dideoxy-D-kanosamine transaminase: Geob_0430.
  Fe-coproporphyrin III <=> Heme. Fe-coproporphyrin III + 2 S-Adenosyl-L-methionine <=> Heme + 2 CO2 + 2 5'-Deoxyadenosine + 2 L-Methionine (R12002, EC 1.3.98.6). Catalysed by AdoMet-dependent heme synthase: Geob_0014.
  L-Arogenate <=> L-Phenylalanine. L-Arogenate <=> L-Phenylalanine + H2O + CO2 (R00691, EC 4.2.1.51). Catalysed by chorismate mutase / prephenate dehydratase: pheA.
  L-Histidine => Hercynine. L-Histidine + 3 S-Adenosyl-L-methionine + H+ <=> Hercynine + 3 S-Adenosyl-L-homocysteine (R01169, EC 2.1.1.44). Catalysed by L-histidine Nalpha-methyltransferase: Geob_1692.
